De Novo Triacylglycerol Biosynthesis TG(16:0/20:2(11Z,14Z)/16:0) (PW141756)

Organism: Mus musculus
Category: Metabolic
Propagated by homology from PW033658

Reactions among these elements:
1. Dihydroxyacetone phosphate + NADH => Glycerol 3-phosphate + NAD; catalysed by Glycerol-3-phosphate dehydrogenase [NAD(+)], cytoplasmic (Gpd1)
2. LysoPA(16:0/0:0) + Eicosadienoyl-CoA => Coenzyme A + PA(16:0/20:2(11Z,14Z)); catalysed by 1-Acyl-sn-glycerol-3-phosphate acyltransferase (Agpat2)
3. PA(16:0/20:2(11Z,14Z)) + Water => DG(16:0/20:2(11Z,14Z)/0:0) + Phosphate; catalysed by Phosphatidate phosphatase (Lpin1)

Proteins:
Glycerol-3-phosphate dehydrogenase [NAD(+)], cytoplasmic (Gpd1, P13707); Glycerol-3-phosphate dehydrogenase [NAD(+)], cytoplasmic (Gpd1, Q5DTS5); Glycerol-3-phosphate acyltransferase; 1-acyl-sn-glycerol-3-phosphate acyltransferase

Genes in the diagram:
Gpam, Agpat1, Lpin1, Dgat1

Metabolites:
Coenzyme A; DG(16:0/20:2(11Z,14Z)/0:0); Dihydroxyacetone phosphate; Eicosadienoyl-CoA; Glycerol 3-phosphate; Hydrogen Ion; LysoPA(16:0/0:0); NAD; NADH; PA(16:0/20:2(11Z,14Z)); Phosphate; TG(16:0/20:2(11Z,14Z)/16:0); Water

Description:
A triglyceride (TG, triacylglycerol, TAG, or triacylglyceride) is an ester derived from glycerol and three fatty acids. Triglycerides are the main constituents of body fat in humans and other animals, as well as vegetable fat. They are also present in the blood to enable the bidirectional transference of adipose fat and blood glucose from the liver, and are a major component of human skin oils. (Wikipedia) De novo biosynthesis of triglycerides is also known as the phosphatidic acid pathway, and it is mainly associated with the liver and adipose tissue. All membrane-localized enzymes are coloured dark green in the image. First, dihydroxyacetone phosphate (or glycerone phosphate) from glycolysis is used by the cytosolic enzyme glycerol-3-phosphate dehydrogenase [NAD(+)] to synthesize sn-glycerol 3-phosphate. Second, the mitochondrial outer membrane enzyme glycerol-3-phosphate acyltransferase esterifies an acyl-group to the sn-1 position of sn-glycerol 3-phosphate to form 1-acyl-sn-glycerol 3-phosphate (lysophosphatidic acid or LPA). The next three steps are localized to the endoplasmic reticulum membrane. The enzyme 1-acyl-sn-glycerol-3-phosphate acyltransferase converts LPA into phosphatidic acid (1,2-diacyl-sn-glycerol 3-phosphate) by esterifying an acyl-group to the sn-2 position of the glycerol backbone. Next, magnesium-dependent phosphatidate phosphatase catalyzes the conversion of phosphatidic acid into diacylglycerol. Last, the enzyme diacylglycerol O-acyltransferase synthesizes triacylglycerol from diacylglycerol and a fatty acyl-CoA.